Nitrogen metabolism in Gardnerella vaginalis
Subsystem of 2702.191 (emmamglass/bacterialvaginosis_interactions), a genome-scale metabolic model of Gardnerella vaginalis. It holds 3 reactions and 5 genes.
The model file names no subsystems; reactions are grouped by the subsystem or pathway that their identifiers have in BiGG, VMH, KEGG or MetaCyc, so a group may be only a fragment of its pathway.
Gene identifiers with a prefix, such as gvh:HMPREF9231_0806, appear to be sequence matches in KEGG and can belong to other species.

1. ATP:carbamate phosphotransferase, EC 2.7.2.2
   Carbamate + ATP <=> ADP + Carbamoylphosphate  (cytosol)
   Genes: gvh:HMPREF9231_0806 or gvg:HMPREF0421_20757 or haxi:HAALTHF_04080n

2. ammonium-hydroxide:NADP+ oxidoreductase, EC 1.7.1.4
   Nitrite + 3 NADH + 4 H+ => NH4OH + H2O + 3 NAD  (cytosol)
   Genes: mah:MEALZ_2286

3. reduced ferredoxin:dinitrogen oxidoreductase (ATP-hydrolysing), EC 1.18.6.1
   N2 + 16 H2O + 16 ATP + 8 Reducedferredoxin <=> H2 + 16 ADP + 16 Phosphate + 2 NH3 + 6 H+ + 8 Oxidizedferredoxin  (cytosol)
   Genes: cyp:PCC8801_1785

Genes: gvh:HMPREF9231_0806, gvg:HMPREF0421_20757, haxi:HAALTHF_04080n, mah:MEALZ_2286, cyp:PCC8801_1785